AGORA 1.03 Ruminococcus lactaris ATCC 29176: Terpenoid backbone biosynthesis
Organism: Ruminococcus lactaris ATCC 29176
13 reactions and 10 genes.

1. 1-deoxy-D-xylulose 5-phosphate synthase (DXPS), EC 2.2.1.7
   Glyceraldehyde 3-phosphate + H+ + pyruvate -> CO2 + 1-deoxy-D-xylulose 5-phosphate  (cytosol)
   Genes: 471875.6.peg.1006 or 471875.6.peg.970

2. 1-deoxy-D-xylulose reductoisomerase, reversible (DXPRIr)
   1-deoxy-D-xylulose 5-phosphate + H+ + NADPH <-> 2-C-methyl-D-erythritol 4-phosphate + NADP+  (cytosol)
   Genes: 471875.6.peg.1971

3. 2-C-methyl-D-erythritol 4-phosphate cytidylyltransferase (MEPCT), EC 2.7.7.60
   2-C-methyl-D-erythritol 4-phosphate + CTP + H+ -> 4-(cytidine 5-diphospho)-2-C-methyl-D-erythritol + Diphosphate  (cytosol)
   Genes: 471875.6.peg.517

4. 4-(cytidine 5-diphospho)-2-C-methyl-D-erythritol kinase (CDPMEK), EC 2.7.1.148
   4-(cytidine 5-diphospho)-2-C-methyl-D-erythritol + ATP -> 2-phospho-4-(cytidine 5-diphospho)-2-C-methyl-D-erythritol + ADP + H+  (cytosol)
   Genes: 471875.6.peg.847

5. 2-C-methyl-D-erythritol 2,4-cyclodiphosphate synthase (MECDPS), EC 4.6.1.12
   2-phospho-4-(cytidine 5-diphospho)-2-C-methyl-D-erythritol -> 2-C-methyl-D-erythritol 2,4-cyclodiphosphate + CMP  (cytosol)
   Genes: 471875.6.peg.668

6. 2C-methyl-D-erythritol 2,4 cyclodiphosphate dehydratase (MECDPDH2)
   2-C-methyl-D-erythritol 2,4-cyclodiphosphate + NADH -> 1-hydroxy-2-methyl-2-(E)-butenyl 4-diphosphate + H2O + NAD+  (cytosol)
   Genes: 471875.6.peg.642

7. 1-hydroxy-2-methyl-2-(E)-butenyl 4-diphosphate reductase (dmpp) (DMPPS), EC 1.17.1.2
   1-hydroxy-2-methyl-2-(E)-butenyl 4-diphosphate + H+ + NADH -> Dimethylallyl diphosphate + H2O + NAD+  (cytosol)
   Genes: 471875.6.peg.2260 and 471875.6.peg.2261

8. 4-hydroxy-3-methylbut-2-enyl diphosphate reductase (NADP), reversible (DMPPS2r)
   1-hydroxy-2-methyl-2-(E)-butenyl 4-diphosphate + H+ + NADPH <-> Dimethylallyl diphosphate + H2O + NADP+  (cytosol)
   Genes: 471875.6.peg.2260 and 471875.6.peg.2261

9. 1-hydroxy-2-methyl-2-(E)-butenyl 4-diphosphate reductase (ipdp) (IPDPS), EC 1.17.1.2
   1-hydroxy-2-methyl-2-(E)-butenyl 4-diphosphate + H+ + NADH -> H2O + Isopentenyl diphosphate + NAD+  (cytosol)
   Genes: 471875.6.peg.2260 and 471875.6.peg.2261

10. geranylgeranyltranstransferase (GGTT), EC 2.5.1.81
   2-trans,6-trans,10-trans-geranylgeranyl diphosphate(3-) + Isopentenyl diphosphate -> all-trans-Pentaprenyl diphosphate + Diphosphate  (cytosol)
   Genes: 471875.6.peg.889

11. trans-pentaprenyltranstransferase (PPTT), EC 2.5.1.-
   Isopentenyl diphosphate + all-trans-Pentaprenyl diphosphate -> all-trans-Hexaprenyl diphosphate + Diphosphate  (cytosol)
   Genes: 471875.6.peg.889

12. trans-hexaprenyltranstransferase (HEXTT), EC 2.5.1.-
   all-trans-Hexaprenyl diphosphate + Isopentenyl diphosphate -> all-trans-Heptaprenyl diphosphate + Diphosphate  (cytosol)
   Genes: 471875.6.peg.889

13. isopentenyl-diphosphateNAD(P)+ oxidoreductase (IPDPS2)
   1-hydroxy-2-methyl-2-(E)-butenyl 4-diphosphate + H+ + NADPH -> H2O + Isopentenyl diphosphate + NADP+  (cytosol)
   Genes: 471875.6.peg.2260 and 471875.6.peg.2261